A KEGG organism pathway
Organism: Flavobacterium psychrophilum 950106-1/1 (Prokaryotes > Bacteria > Bacteroidota > Flavobacterium)
Derived from the reference map by orthology, which does not show that the pathway is active here.

[Reaction sequence 1]
1. D-Fructose 6-phosphate + D-Glyceraldehyde 3-phosphate <=> D-Erythrose 4-phosphate + D-Xylulose 5-phosphate (R01067, EC 2.2.1.1). Catalysed by transketolase: IB65_03335, IB65_03340.
2. D-Erythrose 4-phosphate + D-Fructose 6-phosphate <=> Sedoheptulose 7-phosphate + D-Glyceraldehyde 3-phosphate. Sedoheptulose 7-phosphate + D-Glyceraldehyde 3-phosphate <=> D-Erythrose 4-phosphate + D-Fructose 6-phosphate (R08575, EC 2.2.1.2). Catalysed by transaldolase: IB65_04860.
3. Sedoheptulose 7-phosphate + D-Glyceraldehyde 3-phosphate <=> D-Ribose 5-phosphate + D-Xylulose 5-phosphate (R01641, EC 2.2.1.1). Catalysed by transketolase: IB65_03335, IB65_03340.
4. D-Xylulose 5-phosphate <=> D-Ribulose 5-phosphate. D-Ribulose 5-phosphate <=> D-Xylulose 5-phosphate (R01529, EC 5.1.3.1). Catalysed by ribulose-phosphate 3-epimerase: IB65_10305.
5. D-Ribulose 5-phosphate <=> D-Ribose 5-phosphate. D-Ribose 5-phosphate <=> D-Ribulose 5-phosphate (R01056, EC 5.3.1.6). Catalysed by ribose 5-phosphate isomerase B: IB65_12585.

[Reaction sequence 2 (genes listed for only part of it)]
1. beta-D-Glucose 6-phosphate => D-Glucono-1,5-lactone 6-phosphate. Reaction R02736 or R10907. No gene is listed for this step.
2. D-Glucono-1,5-lactone 6-phosphate => 6-Phospho-D-gluconate. Reaction R02035. No gene is listed for this step.
3. 6-Phospho-D-gluconate => D-Ribulose 5-phosphate. Reaction R01528 or R10221. No gene is listed for this step.
4. D-Ribulose 5-phosphate <=> D-Xylulose 5-phosphate. Reaction R01529 (IB65_10305), as in step 4 of reaction sequence 1.
5. From the product of step 3: D-Ribulose 5-phosphate <=> D-Ribose 5-phosphate. Reaction R01056 (IB65_12585), as in step 5 of reaction sequence 1.
6. D-Ribose 5-phosphate + D-Xylulose 5-phosphate <=> Sedoheptulose 7-phosphate + D-Glyceraldehyde 3-phosphate. Reaction R01641 (IB65_03335, IB65_03340), as in step 3 of reaction sequence 1.
7. Sedoheptulose 7-phosphate + D-Glyceraldehyde 3-phosphate <=> D-Erythrose 4-phosphate + D-Fructose 6-phosphate. Reaction R08575 (IB65_04860), as in step 2 of reaction sequence 1.
8. D-Erythrose 4-phosphate + D-Xylulose 5-phosphate <=> D-Fructose 6-phosphate + D-Glyceraldehyde 3-phosphate. Reaction R01067 (IB65_03335, IB65_03340), as in step 1 of reaction sequence 1.
9. D-Fructose 6-phosphate <=> alpha-D-Glucose 6-phosphate. alpha-D-Glucose 6-phosphate <=> D-Fructose 6-phosphate (R13199, EC 5.3.1.9). Catalysed by glucose-6-phosphate isomerase: pgi (IB65_00655).
10. alpha-D-Glucose 6-phosphate <=> beta-D-Glucose 6-phosphate (R02739, EC 5.3.1.9). Catalysed by glucose-6-phosphate isomerase: pgi.

[Reaction sequence 3 (genes listed for only part of it)]
1. D-Ribulose 5-phosphate + Formaldehyde <=> D-arabino-Hex-3-ulose 6-phosphate. Reaction R05338. No gene is listed for this step.
2. D-arabino-Hex-3-ulose 6-phosphate <=> D-Fructose 6-phosphate. Reaction R05339. No gene is listed for this step.
3. D-Fructose 6-phosphate => D-Fructose 1,6-bisphosphate. ATP + D-Fructose 6-phosphate <=> ADP + D-Fructose 1,6-bisphosphate (R00756, EC 2.7.1.11). Catalysed by 6-phosphofructokinase 1: IB65_08010.
4. D-Fructose 1,6-bisphosphate <=> D-Glyceraldehyde 3-phosphate. D-Fructose 1,6-bisphosphate <=> Glycerone phosphate + D-Glyceraldehyde 3-phosphate (R01068, EC 4.1.2.13). Catalysed by fructose-bisphosphate aldolase, class II: IB65_01485.

[Further reactions]
- D-Ribose 5-phosphate <=> 5-Phospho-alpha-D-ribose 1-diphosphate. ATP + D-Ribose 5-phosphate <=> AMP + 5-Phospho-alpha-D-ribose 1-diphosphate (R01049, EC 2.7.6.1). Catalysed by ribose-phosphate pyrophosphokinase: IB65_00665.
- D-Fructose 1,6-bisphosphate => D-Fructose 6-phosphate. D-Fructose 1,6-bisphosphate + H2O <=> D-Fructose 6-phosphate + Orthophosphate (R00762, EC 3.1.3.11). Catalysed by fructose-1,6-bisphosphatase I: IB65_01365.
- alpha-D-Glucose 6-phosphate <=> beta-D-Fructose 6-phosphate (R02740, EC 5.3.1.9). Catalysed by glucose-6-phosphate isomerase: pgi.
- alpha-D-Ribose 1-phosphate <=> D-Ribose 5-phosphate (R01057, EC 5.4.2.2). Catalysed by phosphoglucomutase: IB65_05300.
- 2-Deoxy-D-ribose 5-phosphate <=> D-Glyceraldehyde 3-phosphate. 2-Deoxy-D-ribose 5-phosphate <=> D-Glyceraldehyde 3-phosphate + Acetaldehyde (R01066, EC 4.1.2.4). Catalysed by deoxyribose-phosphate aldolase: IB65_10665.

This pathway is Pentose phosphate pathway - Flavobacterium psychrophilum 950106-1/1.
KEGG pathway fpq00030
Class: Metabolism > Carbohydrate metabolism

[Modules complete in this genome]
- PRPP biosynthesis, ribose-5P => PRPP (M00005)
- Pentose phosphate pathway, non-oxidative phase, fructose-6P => ribose-5P (M00007)
